# Phosphatidylcholine Biosynthesis PC(24:1(15Z)/15:0) (SMP0015029, PW015900)

Organism: Homo sapiens
Category: Metabolite Pathway / Metabolic

## Description
Phosphatidylcholines (PC) are a class of phospholipids that incorporate a phosphocholine headgroup into a diacylglycerol backbone. They are the most abundant phospholipid in eukaryotic cell membranes and has both structural and signalling roles. In eukaryotes, there exist two phosphatidylcholine biosynthesis pathways: the Kennedy pathway and the methylation pathway. The Kennedy pathway begins with the direct phosphorylation of free choline into phosphocholine followed by conversion into CDP-choline and subsequently phosphatidylcholine. It is the major synthesis route in animals. The methylation pathway involves the 3 successive methylations of phosphatidylethanolamine to form phosphatidylcholine. The first reaction of the Kennedy pathway involves the cytosol-localized enzyme choline/ethanolamine kinase catalyzing the conversion of choline into phosphocholine. Second, choline-phosphate cytidylyltransferase, localized to the endoplasmic reticulum membrane, catalyzes the conversion of phosphocholine to CDP-choline. Last, choline/ethanolaminephosphotransferase catalyzes phosphatidylcholine biosynthesis from CDP-choline. It requires either magnesium or manganese ions as cofactors. A parallel Kennedy pathway forms phosphatidylethanolamine from ethanolamine - the only difference being a different enzyme, ethanolamine-phosphate cytidylyltransferase, catalyzing the second step. Phosphatidylethanolamine is also synthesized from phosphatidylserine in the mitochondrial membrane by phosphatidylserine decarboxylase. Phosphatidylethanolamine funnels into the methylation pathway in which phosphatidylethanolamine N-methyltransferase (PEMT) then catalyzes three sequential N-methylation steps to convert phosphatidylethanolamine to phosphatidylcholine. PEMT uses S-adenosyl-L-methionine as a methyl donor.

## Reactions
1. PS(24:1(15Z)/15:0) => PE(24:1(15Z)/15:0) + Carbon dioxide; enzyme: Phosphatidylserine decarboxylase proenzyme (PISD)
2. PE(24:1(15Z)/15:0) + S-Adenosylmethionine => S-Adenosylhomocysteine + PE-NMe(24:1(15Z)/15:0); enzyme: Phosphatidylethanolamine N-methyltransferase (PEMT)
3. PE-NMe(24:1(15Z)/15:0) + S-Adenosylmethionine => S-Adenosylhomocysteine + PE-NMe2(24:1(15Z)/15:0); enzyme: Phosphatidylethanolamine N-methyltransferase (PEMT); EC 2.1.1.71
4. PE-NMe2(24:1(15Z)/15:0) + S-Adenosylmethionine => S-Adenosylhomocysteine + PC(24:1(15Z)/15:0); enzyme: Phosphatidylethanolamine N-methyltransferase (PEMT); EC 2.1.1.71
5. Ethanolamine + Adenosine triphosphate => Adenosine diphosphate + Hydrogen Ion + O-Phosphoethanolamine; enzyme: Choline kinase alpha (CHKA); EC 2.7.1.82
6. Cytidine triphosphate + O-Phosphoethanolamine => CDP-Ethanolamine + Pyrophosphate; enzyme: Ethanolamine-phosphate cytidylyltransferase (PCYT2); EC 2.7.7.14
7. CDP-Ethanolamine + DG(24:1(15Z)/15:0/0:0) => Cytidine monophosphate + PE(24:1(15Z)/15:0); enzyme: Choline/ethanolaminephosphotransferase 1 (CEPT1)
8. Choline + Adenosine triphosphate => Adenosine diphosphate + Phosphorylcholine; enzyme: Choline kinase alpha (CHKA)
9. Cytidine triphosphate + Phosphorylcholine => CDP-Choline + Pyrophosphate; enzyme: Choline-phosphate cytidylyltransferase A (PCYT1A); EC 2.7.7.15
10. DG(24:1(15Z)/15:0/0:0) + CDP-Choline => Cytidine monophosphate + Hydrogen Ion + PC(24:1(15Z)/15:0); enzyme: Choline/ethanolaminephosphotransferase 1 (CEPT1)

## Proteins
Phosphatidylethanolamine N-methyltransferase (PEMT, Q9UBM1); Phosphatidylserine decarboxylase proenzyme (PISD, Q9UG56); Ethanolamine-phosphate cytidylyltransferase (PCYT2, Q99447); Choline/ethanolaminephosphotransferase 1 (CEPT1, Q9Y6K0); Choline kinase alpha (CHKA, P35790); Choline-phosphate cytidylyltransferase A (PCYT1A, P49585)

## Metabolites
Adenosine diphosphate; Adenosine triphosphate; CDP-Choline; CDP-Ethanolamine; Carbon dioxide; Choline; Cytidine monophosphate; Cytidine triphosphate; DG(24:1(15Z)/15:0/0:0); Ethanolamine; Hydrogen Ion; O-Phosphoethanolamine; PC(24:1(15Z)/15:0); PE(24:1(15Z)/15:0); PE-NMe(24:1(15Z)/15:0); PE-NMe2(24:1(15Z)/15:0); PS(24:1(15Z)/15:0); Phosphorylcholine; Pyrophosphate; S-Adenosylhomocysteine; S-Adenosylmethionine

## References
PMID 19915674, PMID 22791820, PMID 10893425, PMID 24387990, PMID 24387991, PMID 7918629, PMID 9083101, PMID 14702039